A KEGG organism pathway
Organism: Paracoccus sp. AK26 (Prokaryotes > Bacteria > Alphaproteobacteria > Paracoccus)
Derived from the reference map by orthology, which does not show that the pathway is active here.

## Genes
rpoB (FIU66_11010): DNA-directed RNA polymerase subunit beta [K03043; EC 2.7.7.6]
rpoC (FIU66_11005): DNA-directed RNA polymerase subunit beta' [K03046; EC 2.7.7.6]
FIU66_10835: DNA-directed RNA polymerase subunit alpha [K03040; EC 2.7.7.6]
FIU66_11870: DNA-directed RNA polymerase subunit omega [K03060; EC 2.7.7.6]

The pathway described above: RNA polymerase - Paracoccus sp. AK26
KEGG pathway paak03020
Class: Genetic Information Processing > Transcription
